gallate degradation I in an organism or community that the file does not name
Subsystem of SGB_006 (petemeng/metagenomics-best-practices), a genome-scale metabolic model of an organism or community that the file does not name. It holds 3 reactions and 2 genes.

reaction | equation | compartment | EC | gene rule | PMID
rxn00004_c0: 4-hydroxy-4-methyl-2-oxoglutarate pyruvate-lyase (pyruvate-forming) | Parapyruvate ⇌ 2 Pyruvate | cytosol | 4.1.3.17 | SGB_006__k141_14946_10 or SGB_006__k141_33522_3 | -
rxn00255_c0: 4-carboxy-4-hydroxy-2-oxoadipate oxaloacetate-lyase (pyruvate-forming) | 4-Carboxy-4-hydroxy-2-oxoadipate ⇌ Pyruvate + Oxaloacetate | cytosol | 4.1.3.17 | SGB_006__k141_14946_10 or SGB_006__k141_33522_3 | -
rxn12707_c0: 4-oxalcitromalate aldolase | 4-oxalcitromalate ⇌ Pyruvate + Oxaloacetate | cytosol | 4.1.3.17 | SGB_006__k141_14946_10 or SGB_006__k141_33522_3 | -

Genes: SGB_006__k141_14946_10, SGB_006__k141_33522_3